One subsystem of Gut microbiome atlas model msp_0109, a genome-scale metabolic model of [Clostridium] scindens 2 (metagenomic species pangenome msp_0109): 37 reactions.
The model file names no subsystems; reactions are grouped by the subsystem or pathway that their identifiers have in BiGG, VMH, KEGG or MetaCyc, so a group may be only a fragment of its pathway.

- ATP + Acetyl-CoA + H2CO3 <-> ADP + Phosphate + H+ + Malonyl-CoA in the cytosol. Acetyl-CoA:carbon-dioxide ligase (ADP-forming) (EC 6.4.1.2), no gene assigned.
- Malonyl-CoA + ACP <-> CoA + Malonyl-acyl-carrierprotein- in the cytosol. malonyl-ACP:[acyl-carrier-protein] transferase (EC 2.3.1.0, 2.3.1.39, 2.3.1.85, 2.3.1.86), no gene assigned.
- H+ + Octanoyl-ACP + Malonyl-acyl-carrierprotein- -> CO2 + 3-oxodecanoyl-acp + ACP in the cytosol. Octanoyl-[acyl-carrier protein]:malonyl-[acyl-carrier-protein] (EC 2.3.1.41, 2.3.1.85, 2.3.1.86, 2.3.1.179, 2.3.1.180), no gene assigned.
- NADPH + H+ + 3-oxodecanoyl-acp -> NADP + (R)-3-Hydroxydecanoyl-[acyl-carrier protein] in the cytosol. (3R)-3-Hydroxydecanoyl-[acyl-carrier-protein]:NADP+ oxidoreductase (EC 1.1.1.100, 2.3.1.85, 2.3.1.86), no gene assigned.
- (R)-3-Hydroxydecanoyl-[acyl-carrier protein] <-> H2O + (2E)-Decenoyl-[acp] in the cytosol. (3R)-3-Hydroxybutanoyl-[acyl-carrier-protein] hydro-lyase (EC 2.3.1.85, 2.3.1.86, 4.2.1.58, 4.2.1.60, 4.2.1.61), no gene assigned.
- NADH + H+ + (2E)-Decenoyl-[acp] -> NAD + Decanoyl-ACP in the cytosol. Decanoyl-[acyl-carrier protein]:malonyl-CoA (EC 1.3.1.9, 2.3.1.86), no gene assigned.
- H+ + Decanoyl-ACP + Malonyl-acyl-carrierprotein- -> CO2 + 3-oxododecanoyl-acp + ACP in the cytosol. Decanoyl-[acyl-carrier protein]:malonyl-[acyl-carrier-protein] (EC 2.3.1.41, 2.3.1.85, 2.3.1.86, 2.3.1.179, 2.3.1.180), no gene assigned.
- NADPH + H+ + 3-oxododecanoyl-acp -> NADP + D-3-Hydroxydodecanoyl-[acp] in the cytosol. (3R)-3-Hydroxydodecanoyl-[acyl-carrier-protein]:NADP+ oxidoreductase (EC 1.1.1.100, 2.3.1.85, 2.3.1.86), no gene assigned.
- D-3-Hydroxydodecanoyl-[acp] <-> H2O + (2E)-Dodecenoyl-[acp] in the cytosol. (3R)-3-Hydroxybutanoyl-[acyl-carrier-protein] hydro-lyase (EC 2.3.1.85, 2.3.1.86, 4.2.1.58, 4.2.1.60, 4.2.1.61), no gene assigned.
- NADH + H+ + (2E)-Dodecenoyl-[acp] -> NAD + Dodecanoyl-ACP in the cytosol. Dodecanoyl-[acyl-carrier protein]:malonyl-CoA (EC 1.3.1.9, 2.3.1.86), no gene assigned.
- H+ + Dodecanoyl-ACP + Malonyl-acyl-carrierprotein- -> CO2 + 3-oxotetradecanoyl-acp + ACP in the cytosol. dodecanoyl-[acyl-carrier-protein]:malonyl-[acyl-carrier-protein] (EC 2.3.1.41, 2.3.1.85, 2.3.1.86, 2.3.1.179, 2.3.1.180), no gene assigned.
- NADPH + H+ + 3-oxotetradecanoyl-acp -> NADP + HMA in the cytosol. (3R)-3-Hydroxytetradecanoyl-[acyl-carrier-protein]:NADP+ (EC 1.1.1.100, 2.3.1.85, 2.3.1.86), no gene assigned.
- HMA <-> H2O + (2E)-Tetradecenoyl-[acp] in the cytosol. (3R)-3-Hydroxypalmitoyl-[acyl-carrier-protein] hydro-lyase (EC 2.3.1.85, 2.3.1.86, 4.2.1.61), no gene assigned.
- NADH + H+ + (2E)-Tetradecenoyl-[acp] -> NAD + Myristoyl-ACP in the cytosol. Tetradecanoyl-[acyl-carrier protein]:malonyl-CoA (EC 1.3.1.9, 2.3.1.86), no gene assigned.
- H+ + Myristoyl-ACP + Malonyl-acyl-carrierprotein- -> CO2 + 3-oxohexadecanoyl-acp + ACP in the cytosol. Tetradecanoyl-[acyl-carrier protein]:malonyl-[acyl-carrier-protein] (EC 2.3.1.41, 2.3.1.85, 2.3.1.86, 2.3.1.179, 2.3.1.180), no gene assigned.
- NADPH + H+ + 3-oxohexadecanoyl-acp -> NADP + R-3-hydroxypalmitoyl-acyl-carrierprotein- in the cytosol. (3R)-3-Hydroxypalmitoyl-[acyl-carrier-protein]:NADP+ oxidoreductase (EC 1.1.1.100, 2.3.1.85, 2.3.1.86), no gene assigned.
- R-3-hydroxypalmitoyl-acyl-carrierprotein- <-> H2O + (2E)-Hexadecenoyl-[acp] in the cytosol. (3R)-3-Hydroxypalmitoyl-[acyl-carrier-protein] hydro-lyase (EC 2.3.1.85, 2.3.1.86, 4.2.1.61), no gene assigned.
- NADH + H+ + (2E)-Hexadecenoyl-[acp] -> NAD + hexadecanoyl-acp in the cytosol. Hexadecanoyl-[acyl-carrier protein]:malonyl-CoA (EC 1.3.1.9, 2.3.1.86), no gene assigned.
- H2O + Dodecanoyl-ACP -> H+ + ddca + ACP in the cytosol. Dodecanoyl-[acyl-carrier-protein] hydrolase (EC 3.1.2.21, 3.1.2.14), no gene assigned.
- H2O + Decanoyl-ACP -> H+ + Decanoate + ACP in the cytosol. fatty-acyl-ACP hydrolase (EC 3.1.2.14, 3.1.2.-), no gene assigned.
- H+ + Butyryl-ACP + Malonyl-acyl-carrierprotein- -> CO2 + 3-Oxohexanoyl-[acp] + ACP in the cytosol. butyryl-[acyl-carrier protein]:malonyl-[acyl-carrier-protein] (EC 2.3.1.41, 2.3.1.85, 2.3.1.86, 2.3.1.179, 2.3.1.180), no gene assigned.
- NADPH + H+ + 3-Oxohexanoyl-[acp] -> NADP + D-3-Hydroxyhexanoyl-[acp] in the cytosol. (3R)-3-Hydroxyhexanoyl-[acyl-carrier-protein]:NADP+ oxidoreductase (EC 1.1.1.100, 2.3.1.85, 2.3.1.86), no gene assigned.
- D-3-Hydroxyhexanoyl-[acp] <-> H2O + (2E)-Hexenoyl-[acp] in the cytosol. (3R)-3-Hydroxybutanoyl-[acyl-carrier-protein] hydro-lyase (EC 2.3.1.85, 2.3.1.86, 4.2.1.58), no gene assigned.
- NADH + H+ + (2E)-Hexenoyl-[acp] -> NAD + Hexanoyl-ACP in the cytosol. Hexanoyl-[acyl-carrier protein]:malonyl-CoA (EC 1.3.1.9, 2.3.1.86), no gene assigned.
- H+ + Hexanoyl-ACP + Malonyl-acyl-carrierprotein- -> CO2 + 3-oxooctanoyl-acp + ACP in the cytosol. hexanoyl-[acyl-carrier protein]:malonyl-[acyl-carrier-protein] (EC 2.3.1.41, 2.3.1.85, 2.3.1.86, 2.3.1.179, 2.3.1.180), no gene assigned.
- NADPH + H+ + 3-oxooctanoyl-acp -> NADP + (R)-3-Hydroxyoctanoyl-[acyl-carrier protein] in the cytosol. (3R)-3-Hydroxyoctanoyl-[acyl-carrier-protein]:NADP+ oxidoreductase (EC 1.1.1.100, 2.3.1.85, 2.3.1.86), no gene assigned.
- (R)-3-Hydroxyoctanoyl-[acyl-carrier protein] <-> H2O + (2E)-Octenoyl-[acp] in the cytosol. (3R)-3-Hydroxybutanoyl-[acyl-carrier-protein] hydro-lyase (EC 2.3.1.85, 2.3.1.86, 4.2.1.58, 4.2.1.59, 4.2.1.61), no gene assigned.
- NADH + H+ + (2E)-Octenoyl-[acp] -> NAD + Octanoyl-ACP in the cytosol. Octanoyl-[acyl-carrier protein]:malonyl-CoA (EC 1.3.1.9, 2.3.1.86), no gene assigned.
- H2O + Octanoyl-ACP -> H+ + octanoate + ACP in the cytosol. fatty-acyl-ACP hydrolase (EC 3.1.2.14, 3.1.2.-), no gene assigned.
- H+ + Malonyl-acyl-carrierprotein- + Acetyl-ACP -> CO2 + Acetoacetyl-ACP + ACP in the cytosol. Acyl-[acyl-carrier-protein]:malonyl-[acyl-carrier-protein] (EC 2.3.1.41, 2.3.1.85, 2.3.1.86, 2.3.1.179, 2.3.1.180), no gene assigned.
- NADP + (R)-3-Hydroxybutanoyl-[acyl-carrier protein] <-> NADPH + H+ + Acetoacetyl-ACP in the cytosol. (3R)-3-Hydroxybutanoyl-[acyl-carrier protein]:NADP+ oxidoreductase (EC 1.1.1.100, 2.3.1.85, 2.3.1.86), no gene assigned.
- ATP + CoA + H+ + Palmitate -> PPi + AMP + Palmitoyl-CoA in the cytosol. Palmitate:CoA ligase (AMP-forming) (EC 6.2.1.3), no gene assigned.
- (R)-3-Hydroxybutanoyl-[acyl-carrier protein] <-> H2O + But-2-enoyl-[acyl-carrier protein] in the cytosol. (3R)-3-Hydroxybutanoyl-[acyl-carrier-protein] hydro-lyase (EC 4.2.1.58), no gene assigned.
- NADH + H+ + But-2-enoyl-[acyl-carrier protein] -> NAD + Butyryl-ACP in the cytosol. Butyryl-[acyl-carrier protein]:malonyl-CoA (EC 1.3.1.9, 2.3.1.86), no gene assigned.
- NADPH + H+ + 3-Oxostearoyl-[acp] -> NADP + 3-Hydroxystearoyl-[acp] in the cytosol. 3oxoacyl-acp reductase (c18:0) (EC 1.1.1.100), no gene assigned.
- H2O + (2E)-Octadecenoyl-[acp] -> 3-Hydroxystearoyl-[acp] in the cytosol. 3hydroxyacyl-acp dehydratase (c18:0) (EC 4.2.1.-), no gene assigned.
- NADH + H+ + (2E)-Octadecenoyl-[acp] -> NAD + Stearoyl-[acyl-carrier protein] in the cytosol. rxn07579 (EC 1.3.1.-), no gene assigned.

Subsystem: Fatty acid biosynthesis